One subsystem of modelPP_Inulinase (edkerk/pcSecYeastSpecies), a genome-scale metabolic model of Komagataella phaffii GS115: 6212 reactions and 186 genes (part 13 of 29).
The model file names no subsystems; reactions are grouped by the subsystem or pathway that their identifiers have in BiGG, VMH, KEGG or MetaCyc, so a group may be only a fragment of its pathway.

2760. PAS chr2-1 0739 M9 ERAD sec Dsk2p Rad23p Png1p Uba1p complex
   PAS_chr2-1_0739_M9_misf_G6 [cytoplasm] -> 8 N-Acetyl-D-glucosamine 1-phosphate [cytoplasm] + 28 D-Mannose [endoplasmic reticulum] + PAS_chr2-1_0739_misfolding [cytoplasm]

2761. PAS_chr2-1_0739_M8_COPII_common_ERGLA_Sec12p_Sar1p_Sec23p_Sec24p_Erv29p COPII formation
   PAS_chr2-1_0739_M8_COP_coated [endoplasmic reticulum] -> PAS_chr2-1_0739_M8_COP_coated [cytoplasm]

2762. PAS_chr2-1_0739_M8_COPII_common_ERGLA_Ypt1p_Uso1p_Bet3p_Bet5p_Trs20p_Trs23p_Trs31p_Trs33p COPII fusion
   H2O [cytoplasm] + GTP [cytoplasm] + PAS_chr2-1_0739_M8_COP_coated [cytoplasm] -> H+ [cytoplasm] + Phosphate [cytoplasm] + GDP [cytoplasm] + PAS_chr2-1_0739_M8 [Golgi]

2763. PAS chr2-1 0739 M8 GNG G4 mature transportFromGolgiToOthercompartment
   PAS_chr2-1_0739_M8_GNG_G4_mature [Golgi] -> PAS_chr2-1_0739_folding [cytoplasm]

2764. PAS_chr2-1_0751_Post_translation_PSTA_sec_BIP_NEFS_complex
   2 H2O [cytoplasm] + 2 ATP [cytoplasm] + PAS_chr2-1_0751_translocate_3 [cytoplasm] -> 2 H+ [cytoplasm] + 2 Phosphate [cytoplasm] + 2 ADP [cytoplasm] + PAS_chr2-1_0751 [endoplasmic reticulum]

2765. PAS_chr2-1_0751_Signal peptidase
   H2O [cytoplasm] + PAS_chr2-1_0751_translocate_3 [cytoplasm] -> PAS_chr2-1_0751 [endoplasmic reticulum] + PAS_chr2-1_0751_sp [endoplasmic reticulum]

2766. PAS_chr2-1_0751_export sp to cytosol
   PAS_chr2-1_0751_sp [endoplasmic reticulum] -> PAS_chr2-1_0751_sp [cytoplasm]

2767. PAS_chr2-1_0751_M9_Survaliancecplx formation of misfoled protein_Yos9p_Hrd1p_Hrd3p
   8 Ubiquitin_for_Transfer [cytoplasm] + PAS_chr2-1_0751_M9_misf_G5 [endoplasmic reticulum] -> 8 Ubiquitin [cytoplasm] + PAS_chr2-1_0751_M9_misf_G6 [cytoplasm]

2768. PAS chr2-1 0751 M9 ERAD sec Dsk2p Rad23p Png1p Uba1p complex
   PAS_chr2-1_0751_M9_misf_G6 [cytoplasm] -> 2 N-Acetyl-D-glucosamine 1-phosphate [cytoplasm] + 7 D-Mannose [endoplasmic reticulum] + PAS_chr2-1_0751_misfolding [cytoplasm]

2769. PAS_chr2-1_0751_M8_COPII_common_ERGLA_Sec12p_Sar1p_Sec23p_Sec24p_Erv29p COPII formation
   PAS_chr2-1_0751_M8_COP_coated [endoplasmic reticulum] -> PAS_chr2-1_0751_M8_COP_coated [cytoplasm]

2770. PAS_chr2-1_0751_M8_COPII_common_ERGLA_Ypt1p_Uso1p_bug1p_Bet3p_Bet5p_Trs20p_Trs23p_Trs31p_Trs33p COPII fusion
   H2O [cytoplasm] + GTP [cytoplasm] + PAS_chr2-1_0751_M8_COP_coated [cytoplasm] -> H+ [cytoplasm] + Phosphate [cytoplasm] + GDP [cytoplasm] + PAS_chr2-1_0751_M8 [Golgi]

2771. PAS chr2-1 0751 M8 GNG G4 mature transportFromGolgiToOthercompartment
   PAS_chr2-1_0751_M8_GNG_G4_mature [Golgi] -> PAS_chr2-1_0751_folding [mitochondrion]

2772. PAS_chr2-1_0753 Signal peptidase
   H2O [cytoplasm] + PAS_chr2-1_0753_translocate_3 [cytoplasm] -> PAS_chr2-1_0753 [endoplasmic reticulum] + PAS_chr2-1_0753_sp [endoplasmic reticulum]

2773. PAS_chr2-1_0753_export sp to cytosol
   PAS_chr2-1_0753_sp [endoplasmic reticulum] -> PAS_chr2-1_0753_sp [cytoplasm]

2774. PAS chr2-1 0753 DSB M9 ERADM sec Sbh1p Sss1p Ssh1p Cdc48p Ubx2p Ufd1p Npl4p complex
   8 Ubiquitin_for_Transfer [cytoplasm] + PAS_chr2-1_0753_DSB_M9_misf_G5 [endoplasmic reticulum] -> 8 Ubiquitin [cytoplasm] + PAS_chr2-1_0753_DSB_M9_misf_G6 [cytoplasm]

2775. PAS chr2-1 0753 DSB M9 ERAD sec Dsk2p Rad23p Png1p Uba1p complex
   PAS_chr2-1_0753_DSB_M9_misf_G6 [cytoplasm] -> 4 N-Acetyl-D-glucosamine 1-phosphate [cytoplasm] + 14 D-Mannose [endoplasmic reticulum] + PAS_chr2-1_0753_misfolding [cytoplasm]

2776. PAS_chr2-1_0753_DSB_M8_COPII_common_ERGLA_Sec12p_Sar1p_Sec23p_Sec24p_Erv29p COPII formation
   PAS_chr2-1_0753_DSB_M8_COP_coated [endoplasmic reticulum] -> PAS_chr2-1_0753_DSB_M8_COP_coated [cytoplasm]

2777. PAS_chr2-1_0753_DSB_M8_COPII_common_ERGLA_Ypt1p_Uso1p_bug1p_Bet3p_Bet5p_Trs20p_Trs23p_Trs31p_Trs33p COPII fusion
   H2O [cytoplasm] + GTP [cytoplasm] + PAS_chr2-1_0753_DSB_M8_COP_coated [cytoplasm] -> H+ [cytoplasm] + Phosphate [cytoplasm] + GDP [cytoplasm] + PAS_chr2-1_0753_DSB_M8 [Golgi]

2778. PAS chr2-1 0753 DSB M8 GNG G4 mature GLER COPI formation Arf1p Gea2p Rer1p Erd2p Cop1p Sec26p Sec27p Sec21p Ret2p Sec28p Ret3p
   2 H2O [cytoplasm] + 2 GTP [cytoplasm] + PAS_chr2-1_0753_DSB_M8_GNG_G4_mature [Golgi] -> 2 H+ [cytoplasm] + 2 Phosphate [cytoplasm] + 2 GDP [cytoplasm] + PAS_chr2-1_0753_DSB_M8_GNG_G4_mature_COPI_G1 [cytoplasm]

2779. PAS chr2-1 0753 DSB M8 GNG G4 mature GLER COPI uncoating and fission Rer1p Ret2p Cop1p Sec27p Sec21p Bet1p
   PAS_chr2-1_0753_DSB_M8_GNG_G4_mature_COPI_G1 [cytoplasm] -> PAS_chr2-1_0753_mature [endoplasmic reticulum]

2780. PAS_chr2-1_0753_DSB_M8_GNG_G4_mature_GLER3_final demand
   PAS_chr2-1_0753_mature [endoplasmic reticulum] -> PAS_chr2-1_0753_folding [endoplasmic reticulum membrane]

2781. MM8Ber_no_1_fwd_complex_formation
   PAS_chr2-1_0753_folding [endoplasmic reticulum membrane] -> MM8Ber_no_1_fwd_complex [cytoplasm]

2782. Importing PAS_chr2-1_0756 into vm
   PAS_chr2-1_0756_peptide [cytoplasm] -> PAS_chr2-1_0756_peptide [vacuolar membrane]

2783. export PAS_chr2-1_0756 subunit from vm
   PAS_chr2-1_0756_subunit [vacuolar membrane] -> PAS_chr2-1_0756_subunit [cytoplasm]

2784. export PAS_chr2-1_0756 subunit from vm
   PAS_chr2-1_0756_subunit [vacuolar membrane] -> PAS_chr2-1_0756_subunit [cytoplasm]

2785. PAS_chr2-1_0759_Post_translation_PSTA_sec_BIP_NEFS_complex
   11 H2O [cytoplasm] + 11 ATP [cytoplasm] + PAS_chr2-1_0759_translocate_3 [cytoplasm] -> 11 H+ [cytoplasm] + 11 Phosphate [cytoplasm] + 11 ADP [cytoplasm] + PAS_chr2-1_0759 [endoplasmic reticulum]

2786. PAS_chr2-1_0759_Signal peptidase
   H2O [cytoplasm] + PAS_chr2-1_0759_translocate_3 [cytoplasm] -> PAS_chr2-1_0759 [endoplasmic reticulum] + PAS_chr2-1_0759_sp [endoplasmic reticulum]

2787. PAS_chr2-1_0759_export sp to cytosol
   PAS_chr2-1_0759_sp [endoplasmic reticulum] -> PAS_chr2-1_0759_sp [cytoplasm]

2788. PAS chr2-1 0759 M9 ERADM sec Sbh1p Sss1p Ssh1p Cdc48p Ubx2p Ufd1p Npl4p complex
   8 Ubiquitin_for_Transfer [cytoplasm] + PAS_chr2-1_0759_M9_misf_G5 [endoplasmic reticulum] -> 8 Ubiquitin [cytoplasm] + PAS_chr2-1_0759_M9_misf_G6 [cytoplasm]

2789. PAS chr2-1 0759 M9 ERAD sec Dsk2p Rad23p Png1p Uba1p complex
   PAS_chr2-1_0759_M9_misf_G6 [cytoplasm] -> 6 N-Acetyl-D-glucosamine 1-phosphate [cytoplasm] + 21 D-Mannose [endoplasmic reticulum] + PAS_chr2-1_0759_misfolding [cytoplasm]

2790. PAS_chr2-1_0759_M8_COPII_common_ERGLA_Sec12p_Sar1p_Sec23p_Sec24p_Erv29p COPII formation
   PAS_chr2-1_0759_M8_COP_coated [endoplasmic reticulum] -> PAS_chr2-1_0759_M8_COP_coated [cytoplasm]

2791. PAS_chr2-1_0759_M8_COPII_common_ERGLA_Ypt1p_Uso1p_bug1p_Bet3p_Bet5p_Trs20p_Trs23p_Trs31p_Trs33p COPII fusion
   H2O [cytoplasm] + GTP [cytoplasm] + PAS_chr2-1_0759_M8_COP_coated [cytoplasm] -> H+ [cytoplasm] + Phosphate [cytoplasm] + GDP [cytoplasm] + PAS_chr2-1_0759_M8 [Golgi]

2792. PAS chr2-1 0759 M8 GNG G4 mature GLER COPI formation Arf1p Gea2p Rer1p Erd2p Cop1p Sec26p Sec27p Sec21p Ret2p Sec28p Ret3p
   2 H2O [cytoplasm] + 2 GTP [cytoplasm] + PAS_chr2-1_0759_M8_GNG_G4_mature [Golgi] -> 2 H+ [cytoplasm] + 2 Phosphate [cytoplasm] + 2 GDP [cytoplasm] + PAS_chr2-1_0759_M8_GNG_G4_mature_COPI_G1 [cytoplasm]

2793. PAS chr2-1 0759 M8 GNG G4 mature GLER COPI uncoating and fission Rer1p Ret2p Cop1p Sec27p Sec21p Bet1p
   PAS_chr2-1_0759_M8_GNG_G4_mature_COPI_G1 [cytoplasm] -> PAS_chr2-1_0759_mature [endoplasmic reticulum]

2794. PAS_chr2-1_0759_M8_GNG_G4_mature_GLER3_final demand
   PAS_chr2-1_0759_mature [endoplasmic reticulum] -> PAS_chr2-1_0759_folding [endoplasmic reticulum membrane]

2795. BDMT_no_1_fwd_complex_formation
   PAS_chr2-1_0759_folding [endoplasmic reticulum membrane] -> BDMT_no_1_fwd_complex [cytoplasm]

2796. Importing PAS_chr2-1_0760 into m
   PAS_chr2-1_0760_peptide [cytoplasm] -> PAS_chr2-1_0760_peptide [mitochondrion]

2797. export PAS_chr2-1_0760 subunit from m
   PAS_chr2-1_0760_subunit [mitochondrion] -> PAS_chr2-1_0760_subunit [cytoplasm]

2798. export PAS_chr2-1_0760 subunit from m
   PAS_chr2-1_0760_subunit [mitochondrion] -> PAS_chr2-1_0760_subunit [cytoplasm]

2799. Importing PAS_chr2-1_0763 into m
   PAS_chr2-1_0763_peptide [cytoplasm] -> PAS_chr2-1_0763_peptide [mitochondrion]

2800. export PAS_chr2-1_0763 subunit from m
   PAS_chr2-1_0763_subunit [mitochondrion] -> PAS_chr2-1_0763_subunit [cytoplasm]

2801. export PAS_chr2-1_0763 subunit from m
   PAS_chr2-1_0763_subunit [mitochondrion] -> PAS_chr2-1_0763_subunit [cytoplasm]

2802. Importing PAS_chr2-1_0776 into p
   PAS_chr2-1_0776_peptide [cytoplasm] -> PAS_chr2-1_0776_peptide [peroxisome]

2803. export PAS_chr2-1_0776 subunit from p
   PAS_chr2-1_0776_subunit [peroxisome] -> PAS_chr2-1_0776_subunit [cytoplasm]

2804. export PAS_chr2-1_0776 subunit from p
   PAS_chr2-1_0776_subunit [peroxisome] -> PAS_chr2-1_0776_subunit [cytoplasm]

2805. PAS_chr2-1_0778 Signal peptidase
   H2O [cytoplasm] + PAS_chr2-1_0778_translocate_3 [cytoplasm] -> PAS_chr2-1_0778 [endoplasmic reticulum] + PAS_chr2-1_0778_sp [endoplasmic reticulum]

2806. PAS_chr2-1_0778_export sp to cytosol
   PAS_chr2-1_0778_sp [endoplasmic reticulum] -> PAS_chr2-1_0778_sp [cytoplasm]

2807. PAS_chr2-1_0778_M9_Survaliancecplx formation of misfoled protein_Yos9p_Hrd1p_Hrd3p
   8 Ubiquitin_for_Transfer [cytoplasm] + PAS_chr2-1_0778_M9_misf_G5 [endoplasmic reticulum] -> 8 Ubiquitin [cytoplasm] + PAS_chr2-1_0778_M9_misf_G6 [cytoplasm]

2808. PAS chr2-1 0778 M9 ERAD sec Dsk2p Rad23p Png1p Uba1p complex
   PAS_chr2-1_0778_M9_misf_G6 [cytoplasm] -> 2 N-Acetyl-D-glucosamine 1-phosphate [cytoplasm] + 7 D-Mannose [endoplasmic reticulum] + PAS_chr2-1_0778_misfolding [cytoplasm]

2809. PAS_chr2-1_0778_M8_COPII_common_ERGLA_Sec12p_Sar1p_Sec23p_Sec24p_Erv29p COPII formation
   PAS_chr2-1_0778_M8_COP_coated [endoplasmic reticulum] -> PAS_chr2-1_0778_M8_COP_coated [cytoplasm]

2810. PAS_chr2-1_0778_M8_COPII_common_ERGLA_Ypt1p_Uso1p_Bet3p_Bet5p_Trs20p_Trs23p_Trs31p_Trs33p COPII fusion
   H2O [cytoplasm] + GTP [cytoplasm] + PAS_chr2-1_0778_M8_COP_coated [cytoplasm] -> H+ [cytoplasm] + Phosphate [cytoplasm] + GDP [cytoplasm] + PAS_chr2-1_0778_M8 [Golgi]

2811. PAS chr2-1 0778 M8 GNG G4 mature CPYI Gga1p Gga2p Arf1p Apl4p Apl2p Apm1p Aps1p Chc1p Clc1p Pep12p Vps45p Vps5p Swa2p
   4 H2O [cytoplasm] + 4 GTP [cytoplasm] + PAS_chr2-1_0778_M8_GNG_G4_mature [Golgi] -> 4 H+ [cytoplasm] + 4 Phosphate [cytoplasm] + 4 GDP [cytoplasm] + PAS_chr2-1_0778_M8_GNG_G4_mature_CPY_G1 [vacuole]

2812. PAS chr2-1 0778 M8 GNG G4 mature CPYII Vps4p Vps27p Apl6p Aps3p Apm3p Apl5p Vam3p
   H2O [cytoplasm] + ATP [cytoplasm] + PAS_chr2-1_0778_M8_GNG_G4_mature_CPY_G1 [vacuole] -> H+ [cytoplasm] + Phosphate [cytoplasm] + ADP [cytoplasm] + PAS_chr2-1_0778_folding [vacuole]

2813. MG2er_no_1_fwd_complex_formation
   PAS_chr2-1_0778_folding [vacuole] -> MG2er_no_1_fwd_complex [cytoplasm]

2814. MG3er_no_1_fwd_complex_formation
   PAS_chr2-1_0778_folding [vacuole] -> MG3er_no_1_fwd_complex [cytoplasm]

2815. sec_Rot2p_complex_formation
   PAS_chr2-1_0778_folding [vacuole] -> sec_Rot2p_complex [endoplasmic reticulum membrane]

2816. Importing PAS_chr2-1_0786 into m
   PAS_chr2-1_0786_peptide [cytoplasm] -> PAS_chr2-1_0786_peptide [mitochondrion]

2817. export PAS_chr2-1_0786 subunit from m
   PAS_chr2-1_0786_subunit [mitochondrion] -> PAS_chr2-1_0786_subunit [cytoplasm]

2818. export PAS_chr2-1_0786 subunit from m
   PAS_chr2-1_0786_subunit [mitochondrion] -> PAS_chr2-1_0786_subunit [cytoplasm]

2819. PAS_chr2-1_0787 Signal peptidase
   H2O [cytoplasm] + PAS_chr2-1_0787_translocate_3 [cytoplasm] -> PAS_chr2-1_0787 [endoplasmic reticulum] + PAS_chr2-1_0787_sp [endoplasmic reticulum]

2820. PAS_chr2-1_0787_export sp to cytosol
   PAS_chr2-1_0787_sp [endoplasmic reticulum] -> PAS_chr2-1_0787_sp [cytoplasm]

2821. PAS_chr2-1_0787_OG_M1_M9_Survaliancecplx formation of misfoled protein_Yos9p_Hrd1p_Hrd3p
   8 Ubiquitin_for_Transfer [cytoplasm] + PAS_chr2-1_0787_OG_M1_M9_misf_G5 [endoplasmic reticulum] -> 8 Ubiquitin [cytoplasm] + PAS_chr2-1_0787_OG_M1_M9_misf_G6 [cytoplasm]

2822. PAS chr2-1 0787 OG M1 M9 ERAD sec Dsk2p Rad23p Png1p Uba1p complex
   PAS_chr2-1_0787_OG_M1_M9_misf_G6 [cytoplasm] -> 16 N-Acetyl-D-glucosamine 1-phosphate [cytoplasm] + 57 D-Mannose [endoplasmic reticulum] + PAS_chr2-1_0787_misfolding [cytoplasm]

2823. PAS_chr2-1_0787_OG_M1_M8_COPII_common_ERGLA_Sec12p_Sar1p_Sec23p_Sec24p_Erv29p COPII formation
   PAS_chr2-1_0787_OG_M1_M8_COP_coated [endoplasmic reticulum] -> PAS_chr2-1_0787_OG_M1_M8_COP_coated [cytoplasm]

2824. PAS_chr2-1_0787_OG_M1_M8_COPII_common_ERGLA_Ypt1p_Uso1p_bug1p_Bet3p_Bet5p_Trs20p_Trs23p_Trs31p_Trs33p COPII fusion
   H2O [cytoplasm] + GTP [cytoplasm] + PAS_chr2-1_0787_OG_M1_M8_COP_coated [cytoplasm] -> H+ [cytoplasm] + Phosphate [cytoplasm] + GDP [cytoplasm] + PAS_chr2-1_0787_OG_M1_M8 [Golgi]

2825. PAS chr2-1 0787 OG M1 M8 GNG G4 GOG G1 mature LDSV Arf1p Sec3p Sec5p Sec6p Sec8p Sec10p Sec15p Exo70p Exo84p Sec4p Chc1p Clc1p
   H2O [cytoplasm] + GTP [cytoplasm] + PAS_chr2-1_0787_OG_M1_M8_GNG_G4_GOG_G1_mature [Golgi] -> H+ [cytoplasm] + Phosphate [cytoplasm] + GDP [cytoplasm] + PAS_chr2-1_0787_folding [cell envelope]

2826. FEROc_no_1_fwd_complex_formation
   PAS_chr2-1_0787_folding [cell envelope] -> FEROc_no_1_fwd_complex [cytoplasm]

2827. PAS_chr2-1_0794_Post_translation_PSTA_sec_BIP_NEFS_complex
   8 H2O [cytoplasm] + 8 ATP [cytoplasm] + PAS_chr2-1_0794_translocate_3 [cytoplasm] -> 8 H+ [cytoplasm] + 8 Phosphate [cytoplasm] + 8 ADP [cytoplasm] + PAS_chr2-1_0794 [endoplasmic reticulum]

2828. PAS_chr2-1_0794_Signal peptidase
   H2O [cytoplasm] + PAS_chr2-1_0794_translocate_3 [cytoplasm] -> PAS_chr2-1_0794 [endoplasmic reticulum] + PAS_chr2-1_0794_sp [endoplasmic reticulum]

2829. PAS_chr2-1_0794_export sp to cytosol
   PAS_chr2-1_0794_sp [endoplasmic reticulum] -> PAS_chr2-1_0794_sp [cytoplasm]

2830. PAS_chr2-1_0794_DSB_Survaliancecplx formation of misfoled protein_Yos9p_Hrd1p_Hrd3p
   8 Ubiquitin_for_Transfer [cytoplasm] + PAS_chr2-1_0794_DSB_misf_G5 [endoplasmic reticulum] -> 8 Ubiquitin [cytoplasm] + PAS_chr2-1_0794_DSB_misf_G6 [cytoplasm]

2831. PAS_chr2-1_0794_DSB_COPII_common_ERGLA_Sec12p_Sar1p_Sec23p_Sec24p_Erv29p COPII formation
   PAS_chr2-1_0794_DSB_COP_coated [endoplasmic reticulum] -> PAS_chr2-1_0794_DSB_COP_coated [cytoplasm]

2832. PAS_chr2-1_0794_DSB_COPII_common_ERGLA_Ypt1p_Uso1p_Bet3p_Bet5p_Trs20p_Trs23p_Trs31p_Trs33p COPII fusion
   H2O [cytoplasm] + GTP [cytoplasm] + PAS_chr2-1_0794_DSB_COP_coated [cytoplasm] -> H+ [cytoplasm] + Phosphate [cytoplasm] + GDP [cytoplasm] + PAS_chr2-1_0794_DSB [Golgi]

2833. PAS chr2-1 0794 DSB mature transportFromGolgiToOthercompartment
   PAS_chr2-1_0794_DSB_mature [Golgi] -> PAS_chr2-1_0794_folding [cytoplasm]

2834. PAS_chr2-1_0807_Post_translation_PSTA_sec_BIP_NEFS_complex
   41 H2O [cytoplasm] + 41 ATP [cytoplasm] + PAS_chr2-1_0807_translocate_3 [cytoplasm] -> 41 H+ [cytoplasm] + 41 Phosphate [cytoplasm] + 41 ADP [cytoplasm] + PAS_chr2-1_0807 [endoplasmic reticulum]

2835. PAS_chr2-1_0807_Signal peptidase
   H2O [cytoplasm] + PAS_chr2-1_0807_translocate_3 [cytoplasm] -> PAS_chr2-1_0807 [endoplasmic reticulum] + PAS_chr2-1_0807_sp [endoplasmic reticulum]

2836. PAS_chr2-1_0807_export sp to cytosol
   PAS_chr2-1_0807_sp [endoplasmic reticulum] -> PAS_chr2-1_0807_sp [cytoplasm]

2837. PAS_chr2-1_0807_M9_Survaliancecplx formation of misfoled protein_Yos9p_Hrd1p_Hrd3p
   8 Ubiquitin_for_Transfer [cytoplasm] + PAS_chr2-1_0807_M9_misf_G5 [endoplasmic reticulum] -> 8 Ubiquitin [cytoplasm] + PAS_chr2-1_0807_M9_misf_G6 [cytoplasm]

2838. PAS chr2-1 0807 M9 ERAD sec Dsk2p Rad23p Png1p Uba1p complex
   PAS_chr2-1_0807_M9_misf_G6 [cytoplasm] -> 4 N-Acetyl-D-glucosamine 1-phosphate [cytoplasm] + 14 D-Mannose [endoplasmic reticulum] + PAS_chr2-1_0807_misfolding [cytoplasm]

2839. PAS_chr2-1_0807_M8_COPII_common_ERGLA_Sec12p_Sar1p_Sec23p_Sec24p_Erv29p COPII formation
   PAS_chr2-1_0807_M8_COP_coated [endoplasmic reticulum] -> PAS_chr2-1_0807_M8_COP_coated [cytoplasm]

2840. PAS_chr2-1_0807_M8_COPII_common_ERGLA_Ypt1p_Uso1p_bug1p_Bet3p_Bet5p_Trs20p_Trs23p_Trs31p_Trs33p COPII fusion
   H2O [cytoplasm] + GTP [cytoplasm] + PAS_chr2-1_0807_M8_COP_coated [cytoplasm] -> H+ [cytoplasm] + Phosphate [cytoplasm] + GDP [cytoplasm] + PAS_chr2-1_0807_M8 [Golgi]

2841. PAS_chr2-1_0807_M8_GNG_G4_mature_Direct vacuol transit pathway_Apl6p_Aps3p_Apm3p_Apl5p_Vam3p_Clc1p_Chc1p_Arf1p_Swa2p_Vps1p
   4 H2O [cytoplasm] + 4 GTP [cytoplasm] + PAS_chr2-1_0807_M8_GNG_G4_mature [Golgi] -> 4 H+ [cytoplasm] + 4 Phosphate [cytoplasm] + 4 GDP [cytoplasm] + PAS_chr2-1_0807_folding [vacuolar membrane]

2842. NTP1_no_13_fwd_complex_formation
   PAS_chr2-1_0807_folding [vacuolar membrane] -> NTP1_no_13_fwd_complex [cytoplasm]

2843. Importing PAS_chr2-1_0813 into vm
   PAS_chr2-1_0813_peptide [cytoplasm] -> PAS_chr2-1_0813_peptide [vacuolar membrane]

2844. export PAS_chr2-1_0813 subunit from vm
   PAS_chr2-1_0813_subunit [vacuolar membrane] -> PAS_chr2-1_0813_subunit [cytoplasm]

2845. export PAS_chr2-1_0813 subunit from vm
   PAS_chr2-1_0813_subunit [vacuolar membrane] -> PAS_chr2-1_0813_subunit [cytoplasm]

2846. PAS_chr2-1_0850_Post_translation_PSTA_sec_BIP_NEFS_complex
   5 H2O [cytoplasm] + 5 ATP [cytoplasm] + PAS_chr2-1_0850_translocate_3 [cytoplasm] -> 5 H+ [cytoplasm] + 5 Phosphate [cytoplasm] + 5 ADP [cytoplasm] + PAS_chr2-1_0850 [endoplasmic reticulum]

2847. PAS_chr2-1_0850_Signal peptidase
   H2O [cytoplasm] + PAS_chr2-1_0850_translocate_3 [cytoplasm] -> PAS_chr2-1_0850 [endoplasmic reticulum] + PAS_chr2-1_0850_sp [endoplasmic reticulum]

2848. PAS_chr2-1_0850_export sp to cytosol
   PAS_chr2-1_0850_sp [endoplasmic reticulum] -> PAS_chr2-1_0850_sp [cytoplasm]

2849. PAS_chr2-1_0850_DSB_Survaliancecplx formation of misfoled protein_Yos9p_Hrd1p_Hrd3p
   8 Ubiquitin_for_Transfer [cytoplasm] + PAS_chr2-1_0850_DSB_misf_G5 [endoplasmic reticulum] -> 8 Ubiquitin [cytoplasm] + PAS_chr2-1_0850_DSB_misf_G6 [cytoplasm]

2850. PAS_chr2-1_0850_DSB_COPII_common_ERGLA_Sec12p_Sar1p_Sec23p_Sec24p_Erv29p COPII formation
   PAS_chr2-1_0850_DSB_COP_coated [endoplasmic reticulum] -> PAS_chr2-1_0850_DSB_COP_coated [cytoplasm]

2851. PAS_chr2-1_0850_DSB_COPII_common_ERGLA_Ypt1p_Uso1p_Bet3p_Bet5p_Trs20p_Trs23p_Trs31p_Trs33p COPII fusion
   H2O [cytoplasm] + GTP [cytoplasm] + PAS_chr2-1_0850_DSB_COP_coated [cytoplasm] -> H+ [cytoplasm] + Phosphate [cytoplasm] + GDP [cytoplasm] + PAS_chr2-1_0850_DSB [Golgi]

2852. PAS chr2-1 0850 DSB mature transportFromGolgiToOthercompartment
   PAS_chr2-1_0850_DSB_mature [Golgi] -> PAS_chr2-1_0850_folding [mitochondrion]

2853. CYOR_u6m_no_1_fwd_complex_formation
   PAS_chr2-1_0850_folding [mitochondrion] + 2 PAS_chr1-1_0322_folding [mitochondrion] + PAS_chr1-4_0313_folding [mitochondrion] + PAS_chr4_0018_folding [mitochondrion] -> CYOR_u6m_no_1_fwd_complex [cytoplasm]

2854. Importing PAS_chr2-1_0853 into m
   PAS_chr2-1_0853_peptide [cytoplasm] -> PAS_chr2-1_0853_peptide [mitochondrion]

2855. export PAS_chr2-1_0853 subunit from m
   PAS_chr2-1_0853_subunit [mitochondrion] -> PAS_chr2-1_0853_subunit [cytoplasm]

2856. export PAS_chr2-1_0853 subunit from m
   PAS_chr2-1_0853_subunit [mitochondrion] -> PAS_chr2-1_0853_subunit [cytoplasm]

2857. Importing PAS_chr2-1_0856 into m
   PAS_chr2-1_0856_peptide [cytoplasm] -> PAS_chr2-1_0856_peptide [mitochondrion]

2858. export PAS_chr2-1_0856 subunit from m
   PAS_chr2-1_0856_subunit [mitochondrion] -> PAS_chr2-1_0856_subunit [cytoplasm]

2859. export PAS_chr2-1_0856 subunit from m
   PAS_chr2-1_0856_subunit [mitochondrion] -> PAS_chr2-1_0856_subunit [cytoplasm]

2860. Importing PAS_chr2-1_0862 into m
   PAS_chr2-1_0862_peptide [cytoplasm] -> PAS_chr2-1_0862_peptide [mitochondrion]

2861. export PAS_chr2-1_0862 subunit from m
   PAS_chr2-1_0862_subunit [mitochondrion] -> PAS_chr2-1_0862_subunit [cytoplasm]

2862. export PAS_chr2-1_0862 subunit from m
   PAS_chr2-1_0862_subunit [mitochondrion] -> PAS_chr2-1_0862_subunit [cytoplasm]

2863. Importing PAS_chr2-1_0864 into m
   PAS_chr2-1_0864_peptide [cytoplasm] -> PAS_chr2-1_0864_peptide [mitochondrion]

2864. export PAS_chr2-1_0864 subunit from m
   PAS_chr2-1_0864_subunit [mitochondrion] -> PAS_chr2-1_0864_subunit [cytoplasm]

2865. export PAS_chr2-1_0864 subunit from m
   PAS_chr2-1_0864_subunit [mitochondrion] -> PAS_chr2-1_0864_subunit [cytoplasm]

2866. Importing PAS_chr2-1_0868 into n
   PAS_chr2-1_0868_peptide [cytoplasm] -> PAS_chr2-1_0868_peptide [nucleus]

2867. export PAS_chr2-1_0868 subunit from n
   PAS_chr2-1_0868_subunit [nucleus] -> PAS_chr2-1_0868_subunit [cytoplasm]

2868. export PAS_chr2-1_0868 subunit from n
   PAS_chr2-1_0868_subunit [nucleus] -> PAS_chr2-1_0868_subunit [cytoplasm]

2869. PAS_chr2-1_0878_Post_translation_PSTA_sec_BIP_NEFS_complex
   16 H2O [cytoplasm] + 16 ATP [cytoplasm] + PAS_chr2-1_0878_translocate_3 [cytoplasm] -> 16 H+ [cytoplasm] + 16 Phosphate [cytoplasm] + 16 ADP [cytoplasm] + PAS_chr2-1_0878 [endoplasmic reticulum]

2870. PAS_chr2-1_0878_Signal peptidase
   H2O [cytoplasm] + PAS_chr2-1_0878_translocate_3 [cytoplasm] -> PAS_chr2-1_0878 [endoplasmic reticulum] + PAS_chr2-1_0878_sp [endoplasmic reticulum]

2871. PAS_chr2-1_0878_export sp to cytosol
   PAS_chr2-1_0878_sp [endoplasmic reticulum] -> PAS_chr2-1_0878_sp [cytoplasm]

2872. PAS chr2-1 0878 M9 ERADM sec Sbh1p Sss1p Ssh1p Cdc48p Ubx2p Ufd1p Npl4p complex
   8 Ubiquitin_for_Transfer [cytoplasm] + PAS_chr2-1_0878_M9_misf_G5 [endoplasmic reticulum] -> 8 Ubiquitin [cytoplasm] + PAS_chr2-1_0878_M9_misf_G6 [cytoplasm]

2873. PAS chr2-1 0878 M9 ERAD sec Dsk2p Rad23p Png1p Uba1p complex
   PAS_chr2-1_0878_M9_misf_G6 [cytoplasm] -> 4 N-Acetyl-D-glucosamine 1-phosphate [cytoplasm] + 14 D-Mannose [endoplasmic reticulum] + PAS_chr2-1_0878_misfolding [cytoplasm]

2874. PAS_chr2-1_0878_M8_COPII_common_ERGLA_Sec12p_Sar1p_Sec23p_Sec24p_Erv29p COPII formation
   PAS_chr2-1_0878_M8_COP_coated [endoplasmic reticulum] -> PAS_chr2-1_0878_M8_COP_coated [cytoplasm]

2875. PAS_chr2-1_0878_M8_COPII_common_ERGLA_Ypt1p_Uso1p_bug1p_Bet3p_Bet5p_Trs20p_Trs23p_Trs31p_Trs33p COPII fusion
   H2O [cytoplasm] + GTP [cytoplasm] + PAS_chr2-1_0878_M8_COP_coated [cytoplasm] -> H+ [cytoplasm] + Phosphate [cytoplasm] + GDP [cytoplasm] + PAS_chr2-1_0878_M8 [Golgi]

2876. PAS chr2-1 0878 M8 GNG G4 mature GLER COPI formation Arf1p Gea2p Rer1p Erd2p Cop1p Sec26p Sec27p Sec21p Ret2p Sec28p Ret3p
   2 H2O [cytoplasm] + 2 GTP [cytoplasm] + PAS_chr2-1_0878_M8_GNG_G4_mature [Golgi] -> 2 H+ [cytoplasm] + 2 Phosphate [cytoplasm] + 2 GDP [cytoplasm] + PAS_chr2-1_0878_M8_GNG_G4_mature_COPI_G1 [cytoplasm]

2877. PAS chr2-1 0878 M8 GNG G4 mature GLER COPI uncoating and fission Rer1p Ret2p Cop1p Sec27p Sec21p Bet1p
   PAS_chr2-1_0878_M8_GNG_G4_mature_COPI_G1 [cytoplasm] -> PAS_chr2-1_0878_mature [endoplasmic reticulum]

2878. PAS_chr2-1_0878_M8_GNG_G4_mature_GLER3_final demand
   PAS_chr2-1_0878_mature [endoplasmic reticulum] -> PAS_chr2-1_0878_folding [endoplasmic reticulum membrane]

2879. PCDAGAT_no_1_fwd_complex_formation
   PAS_chr2-1_0878_folding [endoplasmic reticulum membrane] -> PCDAGAT_no_1_fwd_complex [cytoplasm]

2880. PAS_chr2-2_0009_Post_translation_PSTA_sec_BIP_NEFS_complex
   13 H2O [cytoplasm] + 13 ATP [cytoplasm] + PAS_chr2-2_0009_translocate_3 [cytoplasm] -> 13 H+ [cytoplasm] + 13 Phosphate [cytoplasm] + 13 ADP [cytoplasm] + PAS_chr2-2_0009 [endoplasmic reticulum]

2881. PAS_chr2-2_0009_Signal peptidase
   H2O [cytoplasm] + PAS_chr2-2_0009_translocate_3 [cytoplasm] -> PAS_chr2-2_0009 [endoplasmic reticulum] + PAS_chr2-2_0009_sp [endoplasmic reticulum]

2882. PAS_chr2-2_0009_export sp to cytosol
   PAS_chr2-2_0009_sp [endoplasmic reticulum] -> PAS_chr2-2_0009_sp [cytoplasm]

2883. PAS_chr2-2_0009_Survaliancecplx formation of misfoled protein_Yos9p_Hrd1p_Hrd3p
   8 Ubiquitin_for_Transfer [cytoplasm] + PAS_chr2-2_0009_misf_G5 [endoplasmic reticulum] -> 8 Ubiquitin [cytoplasm] + PAS_chr2-2_0009_misf_G6 [cytoplasm]

2884. PAS_chr2-2_0009_COPII_common_ERGLA_Sec12p_Sar1p_Sec23p_Sec24p_Erv29p COPII formation
   PAS_chr2-2_0009_COP_coated [endoplasmic reticulum] -> PAS_chr2-2_0009_COP_coated [cytoplasm]

2885. PAS_chr2-2_0009_COPII_common_ERGLA_Ypt1p_Uso1p_bug1p_Bet3p_Bet5p_Trs20p_Trs23p_Trs31p_Trs33p COPII fusion
   H2O [cytoplasm] + GTP [cytoplasm] + PAS_chr2-2_0009_COP_coated [cytoplasm] -> H+ [cytoplasm] + Phosphate [cytoplasm] + GDP [cytoplasm] + PAS_chr2-2_0009 [Golgi]

2886. PAS chr2-2 0009 mature LDSV Arf1p Sec3p Sec5p Sec6p Sec8p Sec10p Sec15p Exo70p Exo84p Sec4p Chc1p Clc1p
   H2O [cytoplasm] + GTP [cytoplasm] + PAS_chr2-2_0009_mature [Golgi] -> H+ [cytoplasm] + Phosphate [cytoplasm] + GDP [cytoplasm] + PAS_chr2-2_0009_folding [cell envelope]

2887. FE2t_no_2_fwd_complex_formation
   PAS_chr2-2_0009_folding [cell envelope] -> FE2t_no_2_fwd_complex [cytoplasm]

2888. PAS_chr2-2_0017_Post_translation_PSTA_sec_BIP_NEFS_complex
   16 H2O [cytoplasm] + 16 ATP [cytoplasm] + PAS_chr2-2_0017_translocate_3 [cytoplasm] -> 16 H+ [cytoplasm] + 16 Phosphate [cytoplasm] + 16 ADP [cytoplasm] + PAS_chr2-2_0017 [endoplasmic reticulum]

2889. PAS_chr2-2_0017_Signal peptidase
   H2O [cytoplasm] + PAS_chr2-2_0017_translocate_3 [cytoplasm] -> PAS_chr2-2_0017 [endoplasmic reticulum] + PAS_chr2-2_0017_sp [endoplasmic reticulum]

2890. PAS_chr2-2_0017_export sp to cytosol
   PAS_chr2-2_0017_sp [endoplasmic reticulum] -> PAS_chr2-2_0017_sp [cytoplasm]

2891. PAS_chr2-2_0017_M9_Survaliancecplx formation of misfoled protein_Yos9p_Hrd1p_Hrd3p
   8 Ubiquitin_for_Transfer [cytoplasm] + PAS_chr2-2_0017_M9_misf_G5 [endoplasmic reticulum] -> 8 Ubiquitin [cytoplasm] + PAS_chr2-2_0017_M9_misf_G6 [cytoplasm]

2892. PAS chr2-2 0017 M9 ERAD sec Dsk2p Rad23p Png1p Uba1p complex
   PAS_chr2-2_0017_M9_misf_G6 [cytoplasm] -> 8 N-Acetyl-D-glucosamine 1-phosphate [cytoplasm] + 28 D-Mannose [endoplasmic reticulum] + PAS_chr2-2_0017_misfolding [cytoplasm]

2893. PAS_chr2-2_0017_M8_COPII_common_ERGLA_Sec12p_Sar1p_Sec23p_Sec24p_Erv29p COPII formation
   PAS_chr2-2_0017_M8_COP_coated [endoplasmic reticulum] -> PAS_chr2-2_0017_M8_COP_coated [cytoplasm]

2894. PAS_chr2-2_0017_M8_COPII_common_ERGLA_Ypt1p_Uso1p_bug1p_Bet3p_Bet5p_Trs20p_Trs23p_Trs31p_Trs33p COPII fusion
   H2O [cytoplasm] + GTP [cytoplasm] + PAS_chr2-2_0017_M8_COP_coated [cytoplasm] -> H+ [cytoplasm] + Phosphate [cytoplasm] + GDP [cytoplasm] + PAS_chr2-2_0017_M8 [Golgi]

2895. PAS_chr2-2_0017_M8_GNG_G4_mature_Direct vacuol transit pathway_Apl6p_Aps3p_Apm3p_Apl5p_Vam3p_Clc1p_Chc1p_Arf1p_Swa2p_Vps1p
   4 H2O [cytoplasm] + 4 GTP [cytoplasm] + PAS_chr2-2_0017_M8_GNG_G4_mature [Golgi] -> 4 H+ [cytoplasm] + 4 Phosphate [cytoplasm] + 4 GDP [cytoplasm] + PAS_chr2-2_0017_folding [vacuolar membrane]

2896. NDP3_no_2_fwd_complex_formation
   PAS_chr2-2_0017_folding [vacuolar membrane] -> NDP3_no_2_fwd_complex [cytoplasm]

2897. PAS_chr2-2_0021_Post_translation_PSTA_sec_BIP_NEFS_complex
   11 H2O [cytoplasm] + 11 ATP [cytoplasm] + PAS_chr2-2_0021_translocate_3 [cytoplasm] -> 11 H+ [cytoplasm] + 11 Phosphate [cytoplasm] + 11 ADP [cytoplasm] + PAS_chr2-2_0021 [endoplasmic reticulum]

2898. PAS_chr2-2_0021_Signal peptidase
   H2O [cytoplasm] + PAS_chr2-2_0021_translocate_3 [cytoplasm] -> PAS_chr2-2_0021 [endoplasmic reticulum] + PAS_chr2-2_0021_sp [endoplasmic reticulum]

2899. PAS_chr2-2_0021_export sp to cytosol
   PAS_chr2-2_0021_sp [endoplasmic reticulum] -> PAS_chr2-2_0021_sp [cytoplasm]

2900. PAS_chr2-2_0021_Survaliancecplx formation of misfoled protein_Yos9p_Hrd1p_Hrd3p
   8 Ubiquitin_for_Transfer [cytoplasm] + PAS_chr2-2_0021_misf_G5 [endoplasmic reticulum] -> 8 Ubiquitin [cytoplasm] + PAS_chr2-2_0021_misf_G6 [cytoplasm]

2901. PAS_chr2-2_0021_COPII_common_ERGLA_Sec12p_Sar1p_Sec23p_Sec24p_Erv29p COPII formation
   PAS_chr2-2_0021_COP_coated [endoplasmic reticulum] -> PAS_chr2-2_0021_COP_coated [cytoplasm]

2902. PAS_chr2-2_0021_COPII_common_ERGLA_Ypt1p_Uso1p_Bet3p_Bet5p_Trs20p_Trs23p_Trs31p_Trs33p COPII fusion
   H2O [cytoplasm] + GTP [cytoplasm] + PAS_chr2-2_0021_COP_coated [cytoplasm] -> H+ [cytoplasm] + Phosphate [cytoplasm] + GDP [cytoplasm] + PAS_chr2-2_0021 [Golgi]

2903. PAS chr2-2 0021 mature transportFromGolgiToOthercompartment
   PAS_chr2-2_0021_mature [Golgi] -> PAS_chr2-2_0021_folding [mitochondrion]

2904. DHORDfum_no_1_fwd_complex_formation
   PAS_chr2-2_0021_folding [mitochondrion] -> DHORDfum_no_1_fwd_complex [cytoplasm]

2905. DHORD4i_no_1_fwd_complex_formation
   PAS_chr2-2_0021_folding [mitochondrion] -> DHORD4i_no_1_fwd_complex [cytoplasm]

2906. DHORDi_no_1_fwd_complex_formation
   PAS_chr2-2_0021_folding [mitochondrion] -> DHORDi_no_1_fwd_complex [cytoplasm]

2907. DHORDm_no_1_fwd_complex_formation
   PAS_chr2-2_0021_folding [mitochondrion] -> DHORDm_no_1_fwd_complex [cytoplasm]

2908. DHORDm_no_1_rvs_complex_formation
   PAS_chr2-2_0021_folding [mitochondrion] -> DHORDm_no_1_rvs_complex [cytoplasm]

2909. PAS_chr2-2_0035_Post_translation_PSTA_sec_BIP_NEFS_complex
   4 H2O [cytoplasm] + 4 ATP [cytoplasm] + PAS_chr2-2_0035_translocate_3 [cytoplasm] -> 4 H+ [cytoplasm] + 4 Phosphate [cytoplasm] + 4 ADP [cytoplasm] + PAS_chr2-2_0035 [endoplasmic reticulum]

2910. PAS_chr2-2_0035_Signal peptidase
   H2O [cytoplasm] + PAS_chr2-2_0035_translocate_3 [cytoplasm] -> PAS_chr2-2_0035 [endoplasmic reticulum] + PAS_chr2-2_0035_sp [endoplasmic reticulum]

2911. PAS_chr2-2_0035_export sp to cytosol
   PAS_chr2-2_0035_sp [endoplasmic reticulum] -> PAS_chr2-2_0035_sp [cytoplasm]

2912. PAS_chr2-2_0035_Survaliancecplx formation of misfoled protein_Yos9p_Hrd1p_Hrd3p
   8 Ubiquitin_for_Transfer [cytoplasm] + PAS_chr2-2_0035_misf_G5 [endoplasmic reticulum] -> 8 Ubiquitin [cytoplasm] + PAS_chr2-2_0035_misf_G6 [cytoplasm]

2913. PAS_chr2-2_0035_COPII_common_ERGLA_Sec12p_Sar1p_Sec23p_Sec24p_Erv29p COPII formation
   PAS_chr2-2_0035_COP_coated [endoplasmic reticulum] -> PAS_chr2-2_0035_COP_coated [cytoplasm]

2914. PAS_chr2-2_0035_COPII_common_ERGLA_Ypt1p_Uso1p_bug1p_Bet3p_Bet5p_Trs20p_Trs23p_Trs31p_Trs33p COPII fusion
   H2O [cytoplasm] + GTP [cytoplasm] + PAS_chr2-2_0035_COP_coated [cytoplasm] -> H+ [cytoplasm] + Phosphate [cytoplasm] + GDP [cytoplasm] + PAS_chr2-2_0035 [Golgi]

2915. PAS chr2-2 0035 mature transportFromGolgiToOthercompartment
   PAS_chr2-2_0035_mature [Golgi] -> PAS_chr2-2_0035_folding [mitochondrion]

2916. PAS_chr2-2_0036_Post_translation_PSTA_sec_BIP_NEFS_complex
   15 H2O [cytoplasm] + 15 ATP [cytoplasm] + PAS_chr2-2_0036_translocate_3 [cytoplasm] -> 15 H+ [cytoplasm] + 15 Phosphate [cytoplasm] + 15 ADP [cytoplasm] + PAS_chr2-2_0036 [endoplasmic reticulum]

2917. PAS_chr2-2_0036_Signal peptidase
   H2O [cytoplasm] + PAS_chr2-2_0036_translocate_3 [cytoplasm] -> PAS_chr2-2_0036 [endoplasmic reticulum] + PAS_chr2-2_0036_sp [endoplasmic reticulum]

2918. PAS_chr2-2_0036_export sp to cytosol
   PAS_chr2-2_0036_sp [endoplasmic reticulum] -> PAS_chr2-2_0036_sp [cytoplasm]

2919. PAS chr2-2 0036 M9 ERADM sec Sbh1p Sss1p Ssh1p Cdc48p Ubx2p Ufd1p Npl4p complex
   8 Ubiquitin_for_Transfer [cytoplasm] + PAS_chr2-2_0036_M9_misf_G5 [endoplasmic reticulum] -> 8 Ubiquitin [cytoplasm] + PAS_chr2-2_0036_M9_misf_G6 [cytoplasm]

2920. PAS chr2-2 0036 M9 ERAD sec Dsk2p Rad23p Png1p Uba1p complex
   PAS_chr2-2_0036_M9_misf_G6 [cytoplasm] -> 2 N-Acetyl-D-glucosamine 1-phosphate [cytoplasm] + 7 D-Mannose [endoplasmic reticulum] + PAS_chr2-2_0036_misfolding [cytoplasm]

2921. PAS_chr2-2_0036_M8_COPII_common_ERGLA_Sec12p_Sar1p_Sec23p_Sec24p_Erv29p COPII formation
   PAS_chr2-2_0036_M8_COP_coated [endoplasmic reticulum] -> PAS_chr2-2_0036_M8_COP_coated [cytoplasm]

2922. PAS_chr2-2_0036_M8_COPII_common_ERGLA_Ypt1p_Uso1p_bug1p_Bet3p_Bet5p_Trs20p_Trs23p_Trs31p_Trs33p COPII fusion
   H2O [cytoplasm] + GTP [cytoplasm] + PAS_chr2-2_0036_M8_COP_coated [cytoplasm] -> H+ [cytoplasm] + Phosphate [cytoplasm] + GDP [cytoplasm] + PAS_chr2-2_0036_M8 [Golgi]

2923. PAS chr2-2 0036 M8 GNG G4 mature GLER COPI formation Arf1p Gea2p Rer1p Erd2p Cop1p Sec26p Sec27p Sec21p Ret2p Sec28p Ret3p
   2 H2O [cytoplasm] + 2 GTP [cytoplasm] + PAS_chr2-2_0036_M8_GNG_G4_mature [Golgi] -> 2 H+ [cytoplasm] + 2 Phosphate [cytoplasm] + 2 GDP [cytoplasm] + PAS_chr2-2_0036_M8_GNG_G4_mature_COPI_G1 [cytoplasm]

2924. PAS chr2-2 0036 M8 GNG G4 mature GLER COPI uncoating and fission Rer1p Ret2p Cop1p Sec27p Sec21p Bet1p
   PAS_chr2-2_0036_M8_GNG_G4_mature_COPI_G1 [cytoplasm] -> PAS_chr2-2_0036_mature [endoplasmic reticulum]

2925. PAS_chr2-2_0036_M8_GNG_G4_mature_GLER3_final demand
   PAS_chr2-2_0036_mature [endoplasmic reticulum] -> PAS_chr2-2_0036_folding [endoplasmic reticulum membrane]

2926. BMTer_no_6_fwd_complex_formation
   PAS_chr2-2_0036_folding [endoplasmic reticulum membrane] -> BMTer_no_6_fwd_complex [cytoplasm]

2927. DOLPMT2_no_1_fwd_complex_formation
   PAS_chr2-2_0036_folding [endoplasmic reticulum membrane] -> DOLPMT2_no_1_fwd_complex [cytoplasm]

2928. DOLPMT4_no_1_fwd_complex_formation
   PAS_chr2-2_0036_folding [endoplasmic reticulum membrane] -> DOLPMT4_no_1_fwd_complex [cytoplasm]

2929. GPIMTer_no_6_fwd_complex_formation
   PAS_chr2-2_0036_folding [endoplasmic reticulum membrane] -> GPIMTer_no_6_fwd_complex [cytoplasm]

2930. H5MTer_no_6_fwd_complex_formation
   PAS_chr2-2_0036_folding [endoplasmic reticulum membrane] -> H5MTer_no_6_fwd_complex [cytoplasm]

2931. H6MTer_no_6_fwd_complex_formation
   PAS_chr2-2_0036_folding [endoplasmic reticulum membrane] -> H6MTer_no_6_fwd_complex [cytoplasm]

2932. H6MTer_no_6_rvs_complex_formation
   PAS_chr2-2_0036_folding [endoplasmic reticulum membrane] -> H6MTer_no_6_rvs_complex [cytoplasm]

2933. PAS_chr2-2_0039_Post_translation_PSTA_sec_BIP_NEFS_complex
   14 H2O [cytoplasm] + 14 ATP [cytoplasm] + PAS_chr2-2_0039_translocate_3 [cytoplasm] -> 14 H+ [cytoplasm] + 14 Phosphate [cytoplasm] + 14 ADP [cytoplasm] + PAS_chr2-2_0039 [endoplasmic reticulum]

2934. PAS_chr2-2_0039_Signal peptidase
   H2O [cytoplasm] + PAS_chr2-2_0039_translocate_3 [cytoplasm] -> PAS_chr2-2_0039 [endoplasmic reticulum] + PAS_chr2-2_0039_sp [endoplasmic reticulum]

2935. PAS_chr2-2_0039_export sp to cytosol
   PAS_chr2-2_0039_sp [endoplasmic reticulum] -> PAS_chr2-2_0039_sp [cytoplasm]

2936. PAS chr2-2 0039 M9 ERADM sec Sbh1p Sss1p Ssh1p Cdc48p Ubx2p Ufd1p Npl4p complex
   8 Ubiquitin_for_Transfer [cytoplasm] + PAS_chr2-2_0039_M9_misf_G5 [endoplasmic reticulum] -> 8 Ubiquitin [cytoplasm] + PAS_chr2-2_0039_M9_misf_G6 [cytoplasm]

2937. PAS chr2-2 0039 M9 ERAD sec Dsk2p Rad23p Png1p Uba1p complex
   PAS_chr2-2_0039_M9_misf_G6 [cytoplasm] -> 2 N-Acetyl-D-glucosamine 1-phosphate [cytoplasm] + 7 D-Mannose [endoplasmic reticulum] + PAS_chr2-2_0039_misfolding [cytoplasm]

2938. PAS_chr2-2_0039_M8_COPII_common_ERGLA_Sec12p_Sar1p_Sec23p_Sec24p_Erv29p COPII formation
   PAS_chr2-2_0039_M8_COP_coated [endoplasmic reticulum] -> PAS_chr2-2_0039_M8_COP_coated [cytoplasm]

2939. PAS_chr2-2_0039_M8_COPII_common_ERGLA_Ypt1p_Uso1p_bug1p_Bet3p_Bet5p_Trs20p_Trs23p_Trs31p_Trs33p COPII fusion
   H2O [cytoplasm] + GTP [cytoplasm] + PAS_chr2-2_0039_M8_COP_coated [cytoplasm] -> H+ [cytoplasm] + Phosphate [cytoplasm] + GDP [cytoplasm] + PAS_chr2-2_0039_M8 [Golgi]

2940. PAS chr2-2 0039 M8 GNG G4 mature GLER COPI formation Arf1p Gea2p Rer1p Erd2p Cop1p Sec26p Sec27p Sec21p Ret2p Sec28p Ret3p
   2 H2O [cytoplasm] + 2 GTP [cytoplasm] + PAS_chr2-2_0039_M8_GNG_G4_mature [Golgi] -> 2 H+ [cytoplasm] + 2 Phosphate [cytoplasm] + 2 GDP [cytoplasm] + PAS_chr2-2_0039_M8_GNG_G4_mature_COPI_G1 [cytoplasm]

2941. PAS chr2-2 0039 M8 GNG G4 mature GLER COPI uncoating and fission Rer1p Ret2p Cop1p Sec27p Sec21p Bet1p
   PAS_chr2-2_0039_M8_GNG_G4_mature_COPI_G1 [cytoplasm] -> PAS_chr2-2_0039_mature [endoplasmic reticulum]

2942. PAS_chr2-2_0039_M8_GNG_G4_mature_GLER3_final demand
   PAS_chr2-2_0039_mature [endoplasmic reticulum] -> PAS_chr2-2_0039_folding [endoplasmic reticulum membrane]

2943. BMTer_no_8_fwd_complex_formation
   PAS_chr2-2_0039_folding [endoplasmic reticulum membrane] -> BMTer_no_8_fwd_complex [cytoplasm]

2944. GPIMTer_no_7_fwd_complex_formation
   PAS_chr2-2_0039_folding [endoplasmic reticulum membrane] -> GPIMTer_no_7_fwd_complex [cytoplasm]

2945. H5MTer_no_7_fwd_complex_formation
   PAS_chr2-2_0039_folding [endoplasmic reticulum membrane] -> H5MTer_no_7_fwd_complex [cytoplasm]

2946. H6MTer_no_8_fwd_complex_formation
   PAS_chr2-2_0039_folding [endoplasmic reticulum membrane] -> H6MTer_no_8_fwd_complex [cytoplasm]

2947. H6MTer_no_8_rvs_complex_formation
   PAS_chr2-2_0039_folding [endoplasmic reticulum membrane] -> H6MTer_no_8_rvs_complex [cytoplasm]

2948. PAS_chr2-2_0044_Post_translation_PSTA_sec_BIP_NEFS_complex
   11 H2O [cytoplasm] + 11 ATP [cytoplasm] + PAS_chr2-2_0044_translocate_3 [cytoplasm] -> 11 H+ [cytoplasm] + 11 Phosphate [cytoplasm] + 11 ADP [cytoplasm] + PAS_chr2-2_0044 [endoplasmic reticulum]

2949. PAS_chr2-2_0044_Signal peptidase
   H2O [cytoplasm] + PAS_chr2-2_0044_translocate_3 [cytoplasm] -> PAS_chr2-2_0044 [endoplasmic reticulum] + PAS_chr2-2_0044_sp [endoplasmic reticulum]

2950. PAS_chr2-2_0044_export sp to cytosol
   PAS_chr2-2_0044_sp [endoplasmic reticulum] -> PAS_chr2-2_0044_sp [cytoplasm]

2951. PAS_chr2-2_0044_ERADM_sec_Sbh1p_Sss1p_Ssh1p_Cdc48p_Ubx2p_Ufd1p_Npl4p_complex
   8 Ubiquitin_for_Transfer [cytoplasm] + PAS_chr2-2_0044_misf_G5 [endoplasmic reticulum] -> 8 Ubiquitin [cytoplasm] + PAS_chr2-2_0044_misf_G6 [cytoplasm]

2952. PAS_chr2-2_0044_COPII_common_ERGLA_Sec12p_Sar1p_Sec23p_Sec24p_Erv29p COPII formation
   PAS_chr2-2_0044_COP_coated [endoplasmic reticulum] -> PAS_chr2-2_0044_COP_coated [cytoplasm]

2953. PAS_chr2-2_0044_COPII_common_ERGLA_Ypt1p_Uso1p_bug1p_Bet3p_Bet5p_Trs20p_Trs23p_Trs31p_Trs33p COPII fusion
   H2O [cytoplasm] + GTP [cytoplasm] + PAS_chr2-2_0044_COP_coated [cytoplasm] -> H+ [cytoplasm] + Phosphate [cytoplasm] + GDP [cytoplasm] + PAS_chr2-2_0044 [Golgi]

2954. PAS chr2-2 0044 mature GLER COPI formation Arf1p Gea2p Rer1p Erd2p Cop1p Sec26p Sec27p Sec21p Ret2p Sec28p Ret3p
   2 H2O [cytoplasm] + 2 GTP [cytoplasm] + PAS_chr2-2_0044_mature [Golgi] -> 2 H+ [cytoplasm] + 2 Phosphate [cytoplasm] + 2 GDP [cytoplasm] + PAS_chr2-2_0044_mature_COPI_G1 [cytoplasm]

Subsystem: Transport